One subsystem of Bifidobacterium_longum_NCC2705_SEED_model (yw595/SEED), a genome-scale metabolic model of Bifidobacterium longum NCC2705: 6 reactions and 4 genes.

1. Thiamin hydrolase, EC 3.5.99.2
   H2O + Thiamin <-> H+ + Toxopyrimidine + 4-Methyl-5--2-hydroxyethyl-thiazole  (cytosol)
   Genes: peg.749

2. 4-amino-5-hydroxymethyl-2-methylpyrimidine synthetase
   H2O + AIR <-> 0.5 O2 + Phosphate + 2 H+ + Glycolaldehyde + Toxopyrimidine  (cytosol)
   Genes: peg.112

3. ATP:4-amino-5-hydroxymethyl-2-methylpyrimidine 5-phosphotransferase, EC 2.7.1.49
   ATP + Toxopyrimidine <-> ADP + 4-Amino-5-phosphomethyl-2-methylpyrimidine  (cytosol)
   Genes: peg.111

4. ATP:4-amino-2-methyl-5-phosphomethylpyrimidine phosphotransferase, EC 2.7.4.7
   ATP + 4-Amino-5-phosphomethyl-2-methylpyrimidine <-> ADP + 4-Amino-2-methyl-5-diphosphomethylpyrimidine  (cytosol)
   Genes: peg.111

5. 2-Methyl-4-amino-5-hydroxymethylpyrimidine-diphosphate:4-methyl-5-, EC 2.5.1.3
   H+ + 4-Methyl-5--2-phosphoethyl-thiazole + 4-Amino-2-methyl-5-diphosphomethylpyrimidine <-> PPi + Thiamine phosphate  (cytosol)
   Genes: peg.112

6. ATP:4-methyl-5-(2-hydroxyethyl)-thiazole 2-phosphotransferase, EC 2.7.1.50
   ATP + 4-Methyl-5--2-hydroxyethyl-thiazole <-> ADP + 4-Methyl-5--2-phosphoethyl-thiazole  (cytosol)
   Genes: peg.113

Genes: peg.749, peg.112, peg.113, peg.111

Subsystem: Thiamin biosynthesis